Escherichia_39 (cgj-tang/MAMBO_MCMC_run): One carbon pool by folate
Organism: an organism or community that the file does not name
7 reactions and 5 genes.
The model file names no subsystems; reactions are grouped by the subsystem or pathway that their identifiers have in BiGG, VMH, KEGG or MetaCyc, so a group may be only a fragment of its pathway.

- NADP + 5-Methyltetrahydrofolate ⇌ NADPH + H+ + 5-10-Methylenetetrahydrofolate in the cytosol_0. 5-methyltetrahydrofolate:NADP+ oxidoreductase (EC 1.5.1.20), encoded by kb|g.2943.peg.1283.
- NAD + 5-Methyltetrahydrofolate ⇌ NADH + H+ + 5-10-Methylenetetrahydrofolate in the cytosol_0. 5-methyltetrahydrofolate:NAD+ oxidoreductase (EC 1.5.1.20), encoded by kb|g.2943.peg.1283.
- NADP + 5-10-Methylenetetrahydrofolate ⇌ NADPH + 5-10-Methenyltetrahydrofolate in the cytosol_0. 5,10-methylenetetrahydrofolate:NADP+ oxidoreductase (EC 1.5.1.5), encoded by (kb|g.2943.peg.1894) and (kb|g.2943.peg.1894).
- H2O + 5-10-Methenyltetrahydrofolate ⇌ H+ + 10-Formyltetrahydrofolate in the cytosol_0. 5,10-Methenyltetrahydrofolate 5-hydrolase(decyclizing) (EC 3.5.4.9), encoded by (kb|g.2943.peg.1894) and (kb|g.2943.peg.1894).
- ATP + 5-Formyltetrahydrofolate → ADP + Phosphate + 5-10-Methenyltetrahydrofolate in the cytosol_0. 5-Formyltetrahydrofolate cyclo-ligase (ADP-forming) (EC 6.3.3.2), encoded by kb|g.2943.peg.412.
- NADP + Tetrahydrofolate ⇌ NADPH + H+ + Dihydrofolate in the cytosol_0. 5,6,7,8-Tetrahydrofolate:NADP+ oxidoreductase (EC 1.5.1.3), encoded by (kb|g.2943.peg.2237) or (kb|g.2943.peg.388).
- NADP + Dihydrofolate ⇌ NADPH + H+ + Folate in the cytosol_0. Dihydrofolate:NADP+ oxidoreductase (EC 1.5.1.3), encoded by (kb|g.2943.peg.2237) or (kb|g.2943.peg.388).

Genes: kb|g.2943.peg.1283, kb|g.2943.peg.1894, kb|g.2943.peg.2237, kb|g.2943.peg.388, kb|g.2943.peg.412